Nucleotide metabolism - Paraburkholderia bonniea
KEGG pathway pbon01232
Organism: Paraburkholderia bonniea (Prokaryotes > Bacteria > Betaproteobacteria > Paraburkholderia)
The steps and any description are KEGG's general ones. This genome's genes are matched to them by orthology.
Class: Pathway map

[Deoxyribonucleotide biosynthesis, ADP/GDP/CDP/UDP => dATP/dGTP/dCTP/dUTP (module M00053, complete in this genome)]
1) ADP => dADP. dADP + Thioredoxin disulfide + H2O <=> Thioredoxin + ADP (R02017, EC 1.17.4.1). Catalysed by ribonucleoside-diphosphate reductase alpha chain: QS306_12440, QS306_15700; ribonucleoside-diphosphate reductase beta chain: QS306_12430.
2) dADP <=> dATP. ATP + dADP <=> ADP + dATP (R01137, EC 2.7.4.6). Catalysed by nucleoside-diphosphate kinase: ndk (QS306_06060).
3) New starting compound: GDP => dGDP. dGDP + Thioredoxin disulfide + H2O <=> GDP + Thioredoxin (R02019, EC 1.17.4.1). Catalysed by ribonucleoside-diphosphate reductase alpha chain: QS306_12440, QS306_15700; ribonucleoside-diphosphate reductase beta chain: QS306_12430.
4) dGDP <=> dGTP. ATP + dGDP <=> ADP + dGTP (R01857, EC 2.7.4.6). Catalysed by nucleoside-diphosphate kinase: ndk.
5) New starting compound: CDP => dCDP. dCDP + Thioredoxin disulfide + H2O <=> Thioredoxin + CDP (R02024, EC 1.17.4.1). Catalysed by ribonucleoside-diphosphate reductase alpha chain: QS306_12440, QS306_15700; ribonucleoside-diphosphate reductase beta chain: QS306_12430.
6) dCDP <=> dCTP. ATP + dCDP <=> ADP + dCTP (R02326, EC 2.7.4.6). Catalysed by nucleoside-diphosphate kinase: ndk.
7) New starting compound: UDP <=> dUDP. dUDP + Thioredoxin disulfide + H2O <=> Thioredoxin + UDP (R02018, EC 1.17.4.1). Catalysed by ribonucleoside-diphosphate reductase alpha chain: QS306_12440, QS306_15700; ribonucleoside-diphosphate reductase beta chain: QS306_12430.
8) dUDP <=> dUTP. ATP + dUDP <=> ADP + dUTP (R02331, EC 2.7.4.6). Catalysed by nucleoside-diphosphate kinase: ndk.

[Pyrimidine deoxyribonucleotide biosynthesis, UDP => dTTP (module M00938, complete in this genome)]
1) UDP <=> dUDP. Reaction R02018 (QS306_12440, QS306_15700, QS306_12430), as in step 7 of module M00053.
2) dUDP <=> dUTP. Reaction R02331 (ndk), as in step 8 of module M00053.
3) dUTP => dUMP. dUTP + H2O <=> dUMP + Diphosphate (R02100, EC 3.6.1.23). Catalysed by dUTP diphosphatase: dut (QS306_10940).
4) dUMP => dTMP. dUMP + 5,10-Methylenetetrahydrofolate <=> Dihydrofolate + dTMP (R02101, EC 2.1.1.45). Catalysed by thymidylate synthase: QS306_05145.
5) dTMP => dTDP. ATP + dTMP <=> ADP + dTDP (R02094, EC 2.7.4.9). Catalysed by dTMP kinase: tmk (QS306_07845).
6) dTDP <=> dTTP. ATP + dTDP <=> ADP + dTTP (R02093, EC 2.7.4.6). Catalysed by nucleoside-diphosphate kinase: ndk.

[Guanine ribonucleotide biosynthesis, IMP => GDP,GTP (module M00050, complete in this genome)]
1) IMP => Xanthosine 5'-phosphate. IMP + NAD+ + H2O <=> Xanthosine 5'-phosphate + NADH + H+ (R01130, EC 1.1.1.205). Catalysed by IMP dehydrogenase: guaB (QS306_08580).
2) Xanthosine 5'-phosphate => GMP. ATP + Xanthosine 5'-phosphate + Ammonia <=> AMP + Diphosphate + GMP (R01230, EC 6.3.5.2). Catalysed by GMP synthase (glutamine-hydrolysing): QS306_01150, guaA (QS306_08570). Alternatively: ATP + Xanthosine 5'-phosphate + L-Glutamine + H2O <=> AMP + Diphosphate + GMP + L-Glutamate (R01231, EC 6.3.5.2). Catalysed by GMP synthase (glutamine-hydrolysing): QS306_01150, guaA.
3) GMP <=> GDP. ATP + GMP <=> ADP + GDP (R00332, EC 2.7.4.8). Catalysed by guanylate kinase: gmk (QS306_04625).
4) GDP <=> GTP. ATP + GDP <=> ADP + GTP (R00330, EC 2.7.4.6). Catalysed by nucleoside-diphosphate kinase: ndk.

[Pyrimidine ribonucleotide biosynthesis, UMP => UDP/UTP,CDP/CTP (module M00052, complete in this genome)]
1) UMP <=> UDP. ATP + UMP <=> ADP + UDP (R00158, EC 2.7.4.22). Catalysed by uridylate kinase: pyrH (QS306_08690).
2) UDP <=> UTP. ATP + UDP <=> ADP + UTP (R00156, EC 2.7.4.6). Catalysed by nucleoside-diphosphate kinase: ndk.
3) UTP => CTP. ATP + UTP + Ammonia <=> ADP + Orthophosphate + CTP (R00571, EC 6.3.4.2). Catalysed by CTP synthase: QS306_05970. Alternatively: ATP + UTP + L-Glutamine + H2O <=> ADP + Orthophosphate + CTP + L-Glutamate (R00573, EC 6.3.4.2). Catalysed by CTP synthase: QS306_05970.
4) CTP <=> CDP. ATP + CDP <=> ADP + CTP (R00570, EC 2.7.4.6). Catalysed by nucleoside-diphosphate kinase: ndk.

[Adenine ribonucleotide degradation, AMP => Urate (module M00958, complete in this genome)]
1) AMP => IMP. Reaction R00181. No gene is listed for this step.
2) IMP => Inosine. IMP + H2O <=> Inosine + Orthophosphate (R01126, EC 3.1.3.5). Catalysed by 5'-nucleotidase: QS306_03210; 5'/3'-nucleotidase: surE (QS306_07475).
3) From the substrate of step 1: AMP => Adenosine. AMP + H2O <=> Adenosine + Orthophosphate (R00183, EC 3.1.3.5). Catalysed by 5'-nucleotidase: QS306_03210; 5'/3'-nucleotidase: surE.
4) Adenosine => Inosine. Adenosine + H2O <=> Inosine + Ammonia (R01560, EC 3.5.4.4). Catalysed by purine-nucleoside/S-methyl-5'-thioadenosine phosphorylase / adenosine deaminase: pgeF (QS306_07515).
5) Inosine <=> Hypoxanthine. Inosine + Orthophosphate <=> Hypoxanthine + alpha-D-Ribose 1-phosphate (R01863, EC 2.4.2.1). Catalysed by purine-nucleoside/S-methyl-5'-thioadenosine phosphorylase / adenosine deaminase: pgeF.
6) Hypoxanthine => Xanthine. Hypoxanthine + NAD+ + H2O <=> Xanthine + NADH + H+ (R01768, EC 1.17.1.4). Catalysed by xanthine dehydrogenase small subunit: xdhA (QS306_04220); xanthine dehydrogenase large subunit: xdhB (QS306_04225).
7) Xanthine => Urate. Xanthine + NAD+ + H2O <=> Urate + NADH + H+ (R02103, EC 1.17.1.4). Catalysed by xanthine dehydrogenase small subunit: xdhA; xanthine dehydrogenase large subunit: xdhB.

[Adenine ribonucleotide biosynthesis, IMP => ADP,ATP (module M00049, complete in this genome)]
1) IMP => N6-(1,2-Dicarboxyethyl)-AMP. GTP + IMP + L-Aspartate <=> GDP + Orthophosphate + N6-(1,2-Dicarboxyethyl)-AMP (R01135, EC 6.3.4.4). Catalysed by adenylosuccinate synthase: QS306_06130.
2) N6-(1,2-Dicarboxyethyl)-AMP => AMP. N6-(1,2-Dicarboxyethyl)-AMP <=> Fumarate + AMP (R01083, EC 4.3.2.2). Catalysed by adenylosuccinate lyase: purB (QS306_12200).
3) AMP <=> ADP. ATP + AMP <=> 2 ADP (R00127, EC 2.7.4.3). Catalysed by adenylate kinase: adk (QS306_11235).
4) ADP <=> ATP. ATP + NDP <=> ADP + Nucleoside triphosphate (R00331, EC 2.7.4.6). Catalysed by nucleoside-diphosphate kinase: ndk.

[Guanine ribonucleotide degradation, GMP => Urate (module M00959, complete in this genome)]
1) GMP => Guanosine. GMP + H2O <=> Guanosine + Orthophosphate (R01227, EC 3.1.3.5). Catalysed by 5'-nucleotidase: QS306_03210; 5'/3'-nucleotidase: surE.
2) Guanosine <=> Guanine. Guanosine + Orthophosphate <=> Guanine + alpha-D-Ribose 1-phosphate (R02147, EC 2.4.2.1). Catalysed by purine-nucleoside/S-methyl-5'-thioadenosine phosphorylase / adenosine deaminase: pgeF.
3) Guanine => Xanthine. Guanine + H2O <=> Xanthine + Ammonia (R01676, EC 3.5.4.3). Catalysed by guanine deaminase: guaD (QS306_03570).
4) Xanthine => Urate. Reaction R02103 (xdhA, xdhB), as in step 7 of module M00958.

[Further reactions]
* AMP => Adenine. AMP + H2O <=> Adenine + D-Ribose 5-phosphate (R00182, EC 3.2.2.4). Catalysed by AMP nucleosidase: QS306_09600.
* Adenine <=> AMP. AMP + Diphosphate <=> Adenine + 5-Phospho-alpha-D-ribose 1-diphosphate (R00190, EC 2.4.2.7). Catalysed by adenine phosphoribosyltransferase: QS306_12655.
* Adenine => Hypoxanthine. Adenine + H2O <=> Hypoxanthine + Ammonia (R01244, EC 3.5.4.2). Catalysed by adenine deaminase: QS306_04740.
* Hypoxanthine => IMP. IMP + Diphosphate <=> Hypoxanthine + 5-Phospho-alpha-D-ribose 1-diphosphate (R01132, EC 2.4.2.8). Catalysed by hypoxanthine phosphoribosyltransferase: QS306_12465.
* dGMP => Deoxyguanosine. dGMP + H2O <=> Deoxyguanosine + Orthophosphate (R01968, EC 3.1.3.5). Catalysed by 5'-nucleotidase: QS306_03210; 5'/3'-nucleotidase: surE.
* Guanine => GMP. GMP + Diphosphate <=> Guanine + 5-Phospho-alpha-D-ribose 1-diphosphate (R01229, EC 2.4.2.8). Catalysed by hypoxanthine phosphoribosyltransferase: QS306_12465.
* dGMP <=> dGDP. ATP + dGMP <=> ADP + dGDP (R02090, EC 2.7.4.8). Catalysed by guanylate kinase: gmk.
* Uracil => UMP. UMP + Diphosphate <=> Uracil + 5-Phospho-alpha-D-ribose 1-diphosphate (R00966, EC 2.4.2.9). Catalysed by uracil phosphoribosyltransferase: upp (QS306_16215); pyrimidine operon attenuation protein / uracil phosphoribosyltransferase: pyrR (QS306_10825).
* UMP => Uridine. UMP + H2O <=> Uridine + Orthophosphate (R00963, EC 3.1.3.5). Catalysed by 5'-nucleotidase: QS306_03210; 5'/3'-nucleotidase: surE.
* CMP => Cytidine. CMP + H2O <=> Cytidine + Orthophosphate (R00511, EC 3.1.3.5). Catalysed by 5'-nucleotidase: QS306_03210; 5'/3'-nucleotidase: surE.
* CMP <=> CDP. ATP + CMP <=> ADP + CDP (R00512, EC 2.7.4.25). Catalysed by CMP/dCMP kinase: cmk (QS306_04905).
* dUMP => dUDP. ATP + dUMP <=> ADP + dUDP (R02098, EC 2.7.4.9). Catalysed by dTMP kinase: tmk.
* dUMP => Deoxyuridine. dUMP + H2O <=> Deoxyuridine + Orthophosphate (R02102, EC 3.1.3.5). Catalysed by 5'-nucleotidase: QS306_03210; 5'/3'-nucleotidase: surE.
* dCMP => Deoxycytidine. dCMP + H2O <=> Deoxycytidine + Orthophosphate (R01664, EC 3.1.3.5). Catalysed by 5'-nucleotidase: QS306_03210; 5'/3'-nucleotidase: surE.
* dCMP <=> dCDP. ATP + dCMP <=> ADP + dCDP (R01665, EC 2.7.4.25). Catalysed by CMP/dCMP kinase: cmk.
* dCTP => dUTP. dCTP + H2O <=> dUTP + Ammonia (R02325, EC 3.5.4.13). Catalysed by dCTP deaminase: dcd (QS306_10430).
* dTMP => Thymidine. dTMP + H2O <=> Thymidine + Orthophosphate (R01569, EC 3.1.3.5). Catalysed by 5'-nucleotidase: QS306_03210; 5'/3'-nucleotidase: surE.
* dTTP => dTMP. dTTP + H2O <=> dTMP + Diphosphate (R11323, EC 3.6.1.-). Catalysed by nucleoside triphosphate pyrophosphatase: QS306_16250.
* Adenosine <=> AMP. ATP + Adenosine <=> ADP + AMP (R00185, EC 2.7.1.20). Catalysed by adenosine kinase: QS306_12410.
* Adenosine <=> Adenine. Adenosine + Orthophosphate <=> Adenine + alpha-D-Ribose 1-phosphate (R01561, EC 2.4.2.1). Catalysed by purine-nucleoside/S-methyl-5'-thioadenosine phosphorylase / adenosine deaminase: pgeF.
* Xanthine => Xanthosine 5'-phosphate. Xanthosine 5'-phosphate + Diphosphate <=> Xanthine + 5-Phospho-alpha-D-ribose 1-diphosphate (R02142, EC 2.4.2.8). Catalysed by hypoxanthine phosphoribosyltransferase: QS306_12465.
* Xanthosine 5'-phosphate => Xanthosine. Xanthosine 5'-phosphate + H2O <=> Xanthosine + Orthophosphate (R02719, EC 3.1.3.5). Catalysed by 5'-nucleotidase: QS306_03210; 5'/3'-nucleotidase: surE.
* UTP => UMP. UTP + H2O <=> UMP + Diphosphate (R00662, EC 3.6.1.-). Catalysed by nucleoside triphosphate pyrophosphatase: QS306_16250.
* CTP => CMP. CTP + H2O <=> CMP + Diphosphate (R00515, EC 3.6.1.-). Catalysed by nucleoside triphosphate pyrophosphatase: QS306_16250.
* XTP => Xanthosine 5'-phosphate. XTP + H2O <=> Xanthosine 5'-phosphate + Diphosphate (R02720, EC 3.6.1.66). Catalysed by XTP/dITP diphosphohydrolase: rdgB (QS306_04610).
* dIDP <=> dITP. ATP + dIDP <=> ADP + dITP (R03530, EC 2.7.4.6). Catalysed by nucleoside-diphosphate kinase: ndk.
* dITP => 2'-Deoxyinosine 5'-phosphate. dITP + H2O <=> 2'-Deoxyinosine 5'-phosphate + Diphosphate (R03531, EC 3.6.1.66). Catalysed by XTP/dITP diphosphohydrolase: rdgB.
* 2'-Deoxyinosine 5'-phosphate => Deoxyinosine. 2'-Deoxyinosine 5'-phosphate + H2O <=> Deoxyinosine + Orthophosphate (R12958, EC 3.1.3.5). Catalysed by 5'-nucleotidase: QS306_03210; 5'/3'-nucleotidase: surE.
* IDP <=> ITP. ATP + IDP <=> ADP + ITP (R00722, EC 2.7.4.6). Catalysed by nucleoside-diphosphate kinase: ndk.
* dAMP <=> dADP. ATP + dAMP <=> ADP + dADP (R01547, EC 2.7.4.3). Catalysed by adenylate kinase: adk.
* dAMP => Deoxyadenosine. dAMP + H2O <=> Deoxyadenosine + Orthophosphate (R02088, EC 3.1.3.5). Catalysed by 5'-nucleotidase: QS306_03210; 5'/3'-nucleotidase: surE.

[Modules complete in this genome]
* Adenine ribonucleotide biosynthesis, IMP => ADP,ATP (M00049)
* Guanine ribonucleotide biosynthesis, IMP => GDP,GTP (M00050)
* Pyrimidine ribonucleotide biosynthesis, UMP => UDP/UTP,CDP/CTP (M00052)
* Deoxyribonucleotide biosynthesis, ADP/GDP/CDP/UDP => dATP/dGTP/dCTP/dUTP (M00053)
* Pyrimidine deoxyribonucleotide biosynthesis, UDP => dTTP (M00938)
* Guanine ribonucleotide degradation, GMP => Urate (M00959)
* Adenine ribonucleotide degradation, AMP => Urate (M00958)
